Anthocyanin biosynthesis in Lactobacillus johnsonii
Subsystem of Lactobacillus johnsonii strain W1 (Tjmoutinho/Lactobacillus), a genome-scale metabolic model of Lactobacillus johnsonii. It holds 6 reactions and 1 gene.
The model file names no subsystems; reactions are grouped by the subsystem or pathway that their identifiers have in BiGG, VMH, KEGG or MetaCyc, so a group may be only a fragment of its pathway.

1. hydroxycinnamoyl-CoA:anthocyanidin 3,5-diglucoside 5-O-glucoside-6'''-O-hydroxycinnamoyltransferase (rxn07670_c), EC 2.3.1.153
   4-Coumaroyl-CoA + Pelargonin <=> CoA + Pelargonidin 3-O-beta-D-glucoside 5-O-(6-coumaroyl-beta-D-glucoside)  (cytosol)
   Genes: 33959_._153_._peg_._397

2. hydroxycinnamoyl-CoA:anthocyanidin 3,5-diglucoside 5-O-glucoside-6'''-O-hydroxycinnamoyltransferase (rxn07721_c), EC 2.3.1.153
   Caffeoyl-CoA + Cyanin <=> CoA + Cyanidin 3-glucoside 5-caffeoylglucoside  (cytosol)
   Genes: 33959_._153_._peg_._397

3. hydroxycinnamoyl-CoA:anthocyanidin 3,5-diglucoside 5-O-glucoside-6'''-O-hydroxycinnamoyltransferase (rxn07734_c), EC 2.3.1.153
   Caffeoyl-CoA + Delphin <=> CoA + Delphinidin 3-glucoside 5-caffoyl-glucoside  (cytosol)
   Genes: 33959_._153_._peg_._397

4. hydroxycinnamoyl-CoA:anthocyanidin 3,5-diglucoside 5-O-glucoside-6'''-O-hydroxycinnamoyltransferase (rxn07673_c), EC 2.3.1.153
   4-Coumaroyl-CoA + Delphin <=> CoA + Delphinidin 3-O-beta-D-glucoside 5-O-(6-coumaroyl-beta-D-glucoside)  (cytosol)
   Genes: 33959_._153_._peg_._397

5. hydroxycinnamoyl-CoA:anthocyanidin 3,5-diglucoside 5-O-glucoside-6'''-O-hydroxycinnamoyltransferase (rxn07720_c), EC 2.3.1.153
   Caffeoyl-CoA + Pelargonin <=> CoA + Pelargonidin 3-glucoside 5-caffeoylglucoside  (cytosol)
   Genes: 33959_._153_._peg_._397

6. hydroxycinnamoyl-CoA:anthocyanidin 3,5-diglucoside 5-O-glucoside-6'''-O-hydroxycinnamoyltransferase (rxn07672_c), EC 2.3.1.153
   4-Coumaroyl-CoA + Cyanin <=> CoA + Cyanidin 3-O-beta-D-glucoside 5-O-(6-coumaroyl-beta-D-glucoside)  (cytosol)
   Genes: 33959_._153_._peg_._397